# Cardiolipin Biosynthesis CL(16:0/22:5(7Z,10Z,13Z,16Z,19Z)/20:2(11Z,14Z)/18:4(6Z,9Z,12Z,15Z)) (SMP0208060)

Organism: Homo sapiens
Category: Metabolite Pathway / Metabolic

## Description
Cardiolipin (CL) is an important component of the inner mitochondrial membrane where it constitutes about 20% of the total lipid composition. It is essential for the optimal function of numerous enzymes that are involved in mitochondrial energy metabolism (Wikipedia). Cardiolipin biosynthesis occurs mainly in the mitochondria, but there also exists an alternative synthesis route for CDP-diacylglycerol that takes place in the endoplasmic reticulum. This second route may supplement this pathway. All membrane-localized enzymes are coloured dark green in the image. First, dihydroxyacetone phosphate (or glycerone phosphate) from glycolysis is used by the cytosolic enzyme glycerol-3-phosphate dehydrogenase [NAD(+)] to synthesize sn-glycerol 3-phosphate. Second, the mitochondrial outer membrane enzyme glycerol-3-phosphate acyltransferase esterifies an acyl-group to the sn-1 position of sn-glycerol 3-phosphate to form 1-acyl-sn-glycerol 3-phosphate (lysophosphatidic acid or LPA). Third, the enzyme 1-acyl-sn-glycerol-3-phosphate acyltransferase converts LPA into phosphatidic acid (PA or 1,2-diacyl-sn-glycerol 3-phosphate) by esterifying an acyl-group to the sn-2 position of the glycerol backbone. PA is then transferred to the inner mitochondrial membrane to continue cardiolipin synthesis. Fourth, magnesium-dependent phosphatidate cytidylyltransferase catalyzes the conversion of PA into CDP-diacylglycerol. Fifth, CDP-diacylglycerol--glycerol-3-phosphate 3-phosphatidyltransferase synthesizes phosphatidylglycerophosphate (PGP). Sixth, phosphatidylglycerophosphatase and protein-tyrosine phosphatase dephosphorylates PGP to form phosphatidylglycerol (PG). Last, cardiolipin synthase catalyzes the synthesis of cardiolipin by transferring a phosphatidyl group from a second CDP-diacylglycerol to PG. It requires a divalent metal cation cofactor.

## Proteins
Glycerol-3-phosphate dehydrogenase [NAD(+)], cytoplasmic (GPD1, P21695); 1-Acyl-sn-glycerol-3-phosphate acyltransferase epsilon (AGPAT5, Q9NUQ2); Phosphatidate cytidylyltransferase 2 (CDS2, O95674); CDP-diacylglycerol--glycerol-3-phosphate 3-phosphatidyltransferase, mitochondrial (PGS1, Q32NB8); Phosphatidylglycerophosphatase and protein-tyrosine phosphatase 1 (PTPMT1, Q8WUK0); Cardiolipin synthase (CRLS1, Q9UJA2); Glycerol-3-phosphate acyltransferase

## Genes in the diagram
GPAM

## Metabolites
CDP-DG(16:0/22:5(7Z,10Z,13Z,16Z,19Z)); Clupanodonoyl-CoA; Coenzyme A; Cytidine monophosphate; Cytidine triphosphate; Dihydroxyacetone phosphate; Glycerol 3-phosphate; Hydrogen Ion; LysoPA(16:0/0:0); NAD; NADH; PA(16:0/22:5(7Z,10Z,13Z,16Z,19Z)); PG(16:0/16:0); PGP(16:0/22:5(7Z,10Z,13Z,16Z,19Z)); Phosphate; Pyrophosphate; Water

## Reactions among these elements
1. Dihydroxyacetone phosphate + NADH => Glycerol 3-phosphate + NAD; enzyme: Glycerol-3-phosphate dehydrogenase [NAD(+)], cytoplasmic (GPD1)
2. LysoPA(16:0/0:0) + Clupanodonoyl-CoA => PA(16:0/22:5(7Z,10Z,13Z,16Z,19Z)) + Coenzyme A; enzyme: 1-Acyl-sn-glycerol-3-phosphate acyltransferase epsilon (AGPAT5)
3. Cytidine triphosphate + PA(16:0/22:5(7Z,10Z,13Z,16Z,19Z)) => Pyrophosphate + CDP-DG(16:0/22:5(7Z,10Z,13Z,16Z,19Z)); enzyme: Phosphatidate cytidylyltransferase 2 (CDS2)
4. CDP-DG(16:0/22:5(7Z,10Z,13Z,16Z,19Z)) + Glycerol 3-phosphate => PGP(16:0/22:5(7Z,10Z,13Z,16Z,19Z)) + Cytidine monophosphate; enzyme: CDP-diacylglycerol--glycerol-3-phosphate 3-phosphatidyltransferase, mitochondrial (PGS1)

## References
PMID 16678169, PMID 21173190, PMID 22409430, PMID 16460752, PMID 24549054, PMID 7772607, PMID 14702039, PMID 17974005